Cardiolipin Biosynthesis CL(16:0/16:0/20:4(5Z,8Z,11Z,14Z)/20:5(5Z,8Z,11Z,14Z,17Z)) (SMP0083458, PW084476)

Organism: Caenorhabditis elegans
Category: Metabolic

Reactions and transport
1. NADH + Dihydroxyacetone phosphate + Hydrogen Ion => NAD + Glycerol 3-phosphate; enzyme: Glycerol-3-phosphate dehydrogenase [NAD(+)], cytoplasmic (gpdh-2)
2. Palmityl-CoA + Glycerol 3-phosphate => Coenzyme A + LPA(16:0/0:0); enzyme: Probable glycerol-3-phosphate acyltransferase, mitochondrial (acl-6)
3. Palmityl-CoA + LPA(16:0/0:0) => Coenzyme A + PA(16:0/16:0); enzyme: Putative 1-acyl-sn-glycerol-3-phosphate acyltransferase acl-1 (acl-1)
4. Transport: PA(16:0/16:0) [Mitochondrial Outer Membrane] => PA(16:0/16:0) [Mitochondrial Inner Membrane]
5. Cytidine triphosphate + PA(16:0/16:0) => Pyrophosphate + CDP-DG(16:0/16:0); enzyme: Phosphatidate cytidylyltransferase (cdgs-1); EC 2.7.7.41
6. Glycerol 3-phosphate + CDP-DG(16:0/16:0) => Cytidine monophosphate + PGP(16:0/16:0); enzyme: CDP-diacylglycerol--glycerol-3-phosphate 3-phosphatidyltransferase (pgs-1); EC 2.7.8.5
7. Water + PGP(16:0/16:0) => PG(16:0/16:0) + Phosphate; enzyme: Uncharacterized protein (F13D11.3)
8. PG(16:0/16:0) + CDP-DG(20:4(5Z,8Z,11Z,14Z)/20:5(5Z,8Z,11Z,14Z,17Z)) => CL(16:0/16:0/20:4(5Z,8Z,11Z,14Z)/20:5(5Z,8Z,11Z,14Z,17Z)) + Cytidine monophosphate; enzyme: Probable cardiolipin synthase (CMP-forming) (crls-1)

Linked pathways
Glycolysis via Dihydroxyacetone phosphate

Proteins
Probable glycerol-3-phosphate dehydrogenase 2 (gpdh-2, P34517); Probable cardiolipin synthase (CMP-forming) (crls-1, O01916); Uncharacterized protein (F13D11.3, Q19388); CDP-diacylglycerol--glycerol-3-phosphate 3-phosphatidyltransferase (pgs-1, Q9BL79); Phosphatidate cytidylyltransferase (cdgs-1, P53439); Putative 1-acyl-sn-glycerol-3-phosphate acyltransferase acl-1 (acl-1, Q93841); Probable glycerol-3-phosphate acyltransferase, mitochondrial (acl-6, Q22949)

Metabolites
CDP-DG(16:0/16:0); CDP-DG(20:4(5Z,8Z,11Z,14Z)/20:5(5Z,8Z,11Z,14Z,17Z)); CL(16:0/16:0/20:4(5Z,8Z,11Z,14Z)/20:5(5Z,8Z,11Z,14Z,17Z)); Coenzyme A; Cytidine monophosphate; Cytidine triphosphate; Dihydroxyacetone phosphate; Glycerol 3-phosphate; Hydrogen Ion; LPA(16:0/0:0); NAD; NADH; PA(16:0/16:0); PG(16:0/16:0); PGP(16:0/16:0); Palmityl-CoA; Phosphate; Pyrophosphate; Water

Description
Cardiolipin (CL) is an important component of the inner mitochondrial membrane where it constitutes about 20% of the total lipid composition. It is essential for the optimal function of numerous enzymes that are involved in mitochondrial energy metabolism (Wikipedia). Cardiolipin biosynthesis occurs mainly in the mitochondria, but there also exists an alternative synthesis route for CDP-diacylglycerol that takes place in the endoplasmic reticulum. This second route may supplement this pathway. All membrane-localized enzymes are coloured dark green in the image. First, dihydroxyacetone phosphate (or glycerone phosphate) from glycolysis is used by the cytosolic enzyme glycerol-3-phosphate dehydrogenase [NAD(+)] to synthesize sn-glycerol 3-phosphate. Second, the mitochondrial outer membrane enzyme glycerol-3-phosphate acyltransferase esterifies an acyl-group to the sn-1 position of sn-glycerol 3-phosphate to form 1-acyl-sn-glycerol 3-phosphate (lysophosphatidic acid or LPA). Third, the enzyme 1-acyl-sn-glycerol-3-phosphate acyltransferase converts LPA into phosphatidic acid (PA or 1,2-diacyl-sn-glycerol 3-phosphate) by esterifying an acyl-group to the sn-2 position of the glycerol backbone. PA is then transferred to the inner mitochondrial membrane to continue cardiolipin synthesis. Fourth, magnesium-dependent phosphatidate cytidylyltransferase catalyzes the conversion of PA into CDP-diacylglycerol. Fifth, CDP-diacylglycerol--glycerol-3-phosphate 3-phosphatidyltransferase synthesizes phosphatidylglycerophosphate (PGP). Sixth, phosphatidylglycerophosphatase and protein-tyrosine phosphatase dephosphorylates PGP to form phosphatidylglycerol (PG). Last, cardiolipin synthase catalyzes the synthesis of cardiolipin by transferring a phosphatidyl group from a second CDP-diacylglycerol to PG.